Andres (Talon-Jost/SynCom): aliphatic glucosinolate biosynthesis, side chain elongation cycle
Organism: an organism or community that the file does not name
3 reactions and 2 genes.

1. (2R,3S)-3-methylmalate:NAD+ oxidoreductase (rxn00735_c0), EC 1.1.1.85
   NAD + D-erythro-3-Methylmalate → CO2 + NADH + 2-Oxobutyrate  (cytosol)
   Genes: gnl_DSMZ_unitig_0_quiver_consensus_2210649_2211710 or gnl_DSMZ_unitig_0_quiver_consensus_4193477_4192560

2. 3-Isopropylmalate:NAD+ oxidoreductase (rxn03062_c0), EC 1.1.1.85
   NAD + 3-Isopropylmalate ⇌ H+ + NADH + 2-isopropyl-3-oxosuccinate  (cytosol)
   Genes: gnl_DSMZ_unitig_0_quiver_consensus_2210649_2211710 or gnl_DSMZ_unitig_0_quiver_consensus_4193477_4192560

3. 3-isopropylmalate dehydrogenase (rxn11245_c0), EC 1.1.1.85
   NAD + 3-Isopropylmalate → CO2 + NADH + 4MOP  (cytosol)
   Genes: gnl_DSMZ_unitig_0_quiver_consensus_2210649_2211710 or gnl_DSMZ_unitig_0_quiver_consensus_4193477_4192560

Genes: gnl_DSMZ_unitig_0_quiver_consensus_2210649_2211710, gnl_DSMZ_unitig_0_quiver_consensus_4193477_4192560